AGORA2 Staphylococcus aureus PPUKM 332 2009: Glycerophospholipid metabolism (part 1 of 2)
Organism: Staphylococcus aureus PPUKM 332 2009
161 reactions and 22 genes.

1. 14-methyl-hexa-decanoyl-ACP[acyl-carrier-protein] transferase, EC 2.3.1.180
   14-methyl-hexa-decanoyl-ACP + Coenzyme A ⇌ acyl carrier protein + fa12coa,Anteiso-C17:0 CoA Anteisoheptadecanoyl-CoA  (cytosol)
   Genes: C767_RS0106215

2. 2-methylbutanoyl-CoA[acyl-carrier-protein] transferase, EC 2.3.1.180
   2-methylbutanoyl-CoA(4-) + acyl carrier protein ⇌ 2-methylbutanoyl-ACP,2-methylbutyryl-ACP + Coenzyme A  (cytosol)
   Genes: C767_RS0106215

3. 12-methyl-tetra-decanoyl-ACP[acyl-carrier-protein] transferase, EC 2.3.1.180
   12-methyl-tetra-decanoyl-ACP + Coenzyme A ⇌ acyl carrier protein + fa4coa,Anteiso-C15:0 CoA Anteisopentadecanoyl-CoA  (cytosol)
   Genes: C767_RS0106215

4. 2-methylpropionyl-CoA[acyl-carrier-protein] transferase, EC 2.3.1.180
   acyl carrier protein + isobutyryl-CoA(4-) ⇌ 2-methylpropionyl-ACP,isobutyryl-ACP + Coenzyme A  (cytosol)
   Genes: C767_RS0106215

5. 14-methyl-pentadecanoyl-ACP[acyl-carrier-protein] transferase, EC 2.3.1.180
   14-methyl-pentadecanoyl-ACP + Coenzyme A ⇌ acyl carrier protein + fa6coa,Iso-C16:0 CoA Isohexadecanoyl-CoA  (cytosol)
   Genes: C767_RS0106215

6. 15-methyl-hexa-decanoyl-ACP[acyl-carrier-protein] transferase, EC 2.3.1.180
   15-methyl-hexa-decanoyl-ACP + Coenzyme A ⇌ acyl carrier protein + fa11coa, Iso-C17:0 CoA Isoheptadecanoyl-CoA  (cytosol)
   Genes: C767_RS0106215

7. 13-methyl-tetra-decanoyl-ACP[acyl-carrier-protein] transferase, EC 2.3.1.180
   13-methyl-tetra-decanoyl-ACP + Coenzyme A ⇌ acyl carrier protein + fa3coa,Iso-C15:0 CoA Isopentadecanoyl-CoA  (cytosol)
   Genes: C767_RS0106215

8. 12-methyl-tridecanoyl-ACP[acyl-carrier-protein] transferase, EC 2.3.1.180
   12-methyl-tridecanoyl-ACP + Coenzyme A ⇌ acyl carrier protein + fa1coa,Iso-C14:0 CoA Isotetradecanoyl-CoA  (cytosol)
   Genes: C767_RS0106215

9. 3-methylbutanoyl-CoA[acyl-carrier-protein] transferase, EC 2.3.1.180
   acyl carrier protein + Isovaleryl-CoA ⇌ 3-methylbutanoyl-ACP,isovaleryl-ACP + Coenzyme A  (cytosol)
   Genes: C767_RS0106215

10. hexadecanoyl-ACP[acyl-carrier-protein] transferase, EC 2.3.1.180
   Coenzyme A + Palmitoyl-ACP (n-C16:0ACP) ⇌ acyl carrier protein + Palmitoyl-CoA (n-C16:0CoA)  (cytosol)
   Genes: C767_RS0106215

11. stearyl-ACP[acyl-carrier-protein] transferase, EC 2.3.1.180
   Coenzyme A + Octadecanoyl-ACP (n-C18:0ACP) ⇌ acyl carrier protein + Stearoyl-CoA (n-C18:0CoA)  (cytosol)
   Genes: C767_RS0106215

12. tetradecanoyl-ACP[acyl-carrier-protein] transferase, EC 2.3.1.180
   Coenzyme A + Myristoyl-ACP (n-C14:0ACP) ⇌ acyl carrier protein + Tetradecanoyl-CoA (n-C14:0CoA)  (cytosol)
   Genes: C767_RS0106215

13. myristoyl-1-acylglycerol-3-phosphate O-acyltransferase, EC 2.3.1.51
   1-tetradecanoyl-sn-glycerol 3-phosphate + Tetradecanoyl-CoA (n-C14:0CoA) → Coenzyme A + 1,2-ditetradecanoyl-sn-glycerol 3-phosphate  (cytosol)
   Genes: C767_RS0108975

14. CDP-diacylglycerol synthetase (n-C14:0), EC 2.7.7.41
   CTP + proton + 1,2-ditetradecanoyl-sn-glycerol 3-phosphate → CDP-1,2-ditetradecanoylglycerol + Diphosphate  (cytosol)
   Genes: C767_RS0106380

15. Phosphatidylglycerol synthase (n-C14:0), EC 2.7.8.5
   CDP-1,2-ditetradecanoylglycerol + Glycerol 3-phosphate → CMP + proton + Phosphatidylglycerophosphate (ditetradecanoyl, n-C14:0)  (cytosol)
   Genes: C767_RS0106490

16. stearoyl-1-acylglycerol-3-phosphate O-acyltransferase, EC 2.3.1.51
   1-octadecanoyl-sn-glycerol 3-phosphate + Stearoyl-CoA (n-C18:0CoA) → Coenzyme A + 1,2-dioctadecanoyl-sn-glycerol 3-phosphate  (cytosol)
   Genes: C767_RS0108975

17. CDP-diacylglycerol synthetase (n-C18:0), EC 2.7.7.41
   CTP + proton + 1,2-dioctadecanoyl-sn-glycerol 3-phosphate → CDP-1,2-dioctadecanoylglycerol + Diphosphate  (cytosol)
   Genes: C767_RS0106380

18. Phosphatidylglycerol synthase (n-C18:0), EC 2.7.8.5
   CDP-1,2-dioctadecanoylglycerol + Glycerol 3-phosphate → CMP + proton + Phosphatidylglycerophosphate (dioctadecanoyl, n-C18:0)  (cytosol)
   Genes: C767_RS0106490

19. phosphatidylglycerol phosphate phosphatase (n-C18:0), EC 3.1.3.27
   Water + Phosphatidylglycerophosphate (dioctadecanoyl, n-C18:0) → Phosphatidylglycerol (dioctadecanoyl, n-C18:0) + hydrogenphosphate  (cytosol)

20. stearoyl-cardiolipin synthase, EC 2.7.8.-
   2 Phosphatidylglycerol (dioctadecanoyl, n-C18:0) ⇌ cardiolipin (tetraoctadecanoyl, n-C18:0) + Glycerol  (cytosol)
   Genes: C767_RS0111500 or C767_RS0106715

21. myristoyl-cardiolipin synthase, EC 2.7.8.-
   2 Phosphatidylglycerol (ditetradecanoyl, n-C14:0) ⇌ cardiolipin (tetratetradecanoyl, n-C14:0) + Glycerol  (cytosol)
   Genes: C767_RS0106715 or C767_RS0111500

22. palmitoyl-cardiolipin synthase, EC 2.7.8.-
   2 Phosphatidylglycerol (dihexadecanoyl, n-C16:0) ⇌ cardiolipin (tetrahexadecanoyl, n-C16:0) + Glycerol  (cytosol)
   Genes: C767_RS0106715 or C767_RS0111500

23. anteisopentadecanoyl-cardiolipin synthase, EC 2.7.8.-
   2 Phosphatidylglycerol (12-methyl-tetradecanoyl, anteiso-C15) ⇌ cardiolipin (12-methyl-tetradecanoyl, anteiso-C15) + Glycerol  (cytosol)
   Genes: C767_RS0111500 or C767_RS0106715

24. anteisoheptadecanoyl-cardiolipin synthase, EC 2.7.8.-
   2 Phosphatidylglycerol (14-methyl-hexadecanoyl, anteiso-C17) ⇌ cardiolipin (14-methyl-hexadecanoyl, anteiso-C17) + Glycerol  (cytosol)
   Genes: C767_RS0111500 or C767_RS0106715

25. isotetradecanoyl-cardiolipin synthase, EC 2.7.8.-
   2 Phosphatidylglycerol (12-methyltridecanoyl, iso-C14) ⇌ cardiolipin (12-methyl-tridecanoyl, iso-C14) + Glycerol  (cytosol)
   Genes: C767_RS0106715 or C767_RS0111500

26. isopentadecanoyl-cardiolipin synthase, EC 2.7.8.-
   2 Phosphatidylglycerol (13-methyltetradecanoyl, iso-C15) ⇌ cardiolipin (13-methyl-tetradecanoyl, iso-C15) + Glycerol  (cytosol)
   Genes: C767_RS0106715 or C767_RS0111500

27. isohexadecanoyl-cardiolipin synthase, EC 2.7.8.-
   2 Phosphatidylglycerol (14-methylpentadecanoyl, iso-C16) ⇌ cardiolipin (14-methyl-pentadecanoyl, iso-C16) + Glycerol  (cytosol)
   Genes: C767_RS0111500 or C767_RS0106715

28. isoheptadecanoyl-cardiolipin synthase, EC 2.7.8.-
   2 Phosphatidylglycerol (15-methyl-hexadecanoyl, iso-C17) ⇌ cardiolipin (15-methyl-hexadecanoyl, iso-C17) + Glycerol  (cytosol)
   Genes: C767_RS0106715 or C767_RS0111500

29. Glycerol Kinase, EC 2.7.1.30
   ATP + Glycerol → ADP + Glycerol 3-phosphate + proton  (cytosol)
   Genes: C767_RS0106570

30. glycerol-3-phosphate acyltransferase (C12:0), EC 2.3.1.15
   Dodecanoyl-ACP (n-C12:0ACP) + Glycerol 3-phosphate → 1-acyl-sn-glycerol 3-phosphate(2-) + acyl carrier protein  (cytosol)
   Genes: unknown gene and C767_RS0106890

31. 1-tetradecanoyl-sn-glycerol 3-phosphate O-acyltransferase (n-C12:0), EC 2.3.1.51
   1-acyl-sn-glycerol 3-phosphate(2-) + Dodecanoyl-ACP (n-C12:0ACP) → acyl carrier protein + 1,2-didodecanoyl-sn-glycerol 3-phosphate  (cytosol)
   Genes: C767_RS0108975

32. CDP-diacylglycerol synthetase (n-C12:0), EC 2.7.7.41
   CTP + proton + 1,2-didodecanoyl-sn-glycerol 3-phosphate → CDP-1,2-didodecanoylglycerol + Diphosphate  (cytosol)
   Genes: C767_RS0106380

33. Phosphatidylglycerol synthase (n-C12:0), EC 2.7.8.5
   CDP-1,2-didodecanoylglycerol + Glycerol 3-phosphate → CMP + proton + Phosphatidylglycerophosphate (didodecanoyl, n-C12:0)  (cytosol)
   Genes: C767_RS0106490

34. Lysophospholipase L1 (2-acylglycerophosphotidate, n-C12:0), EC 3.1.1.5
   1-acyl-sn-glycerol 3-phosphate(2-) + Water → laurate + Glycerol 3-phosphate + proton  (cytosol)
   Genes: C767_RS0109160 or C767_RS0106580

35. glycerol-3-phosphate acyltransferase (C14:0), EC 2.3.1.15
   Glycerol 3-phosphate + Myristoyl-ACP (n-C14:0ACP) → 1-tetradecanoyl-sn-glycerol 3-phosphate + acyl carrier protein  (cytosol)
   Genes: unknown gene and C767_RS0106890

36. 1-tetradecanoyl-sn-glycerol 3-phosphate O-acyltransferase (n-C14:0), EC 2.3.1.51
   1-tetradecanoyl-sn-glycerol 3-phosphate + Myristoyl-ACP (n-C14:0ACP) → acyl carrier protein + 1,2-ditetradecanoyl-sn-glycerol 3-phosphate  (cytosol)
   Genes: C767_RS0108975

37. Lysophospholipase L1 (2-acylglycerophosphotidate, n-C14:0), EC 3.1.1.5
   1-tetradecanoyl-sn-glycerol 3-phosphate + Water → Glycerol 3-phosphate + proton + tetradecanoate (n-C14:0)  (cytosol)
   Genes: C767_RS0106580 or C767_RS0109160

38. glycerol-3-phosphate acyltransferase (C14:1), EC 2.3.1.15
   Glycerol 3-phosphate + cis-tetradec-7-enoyl-[acyl-carrier protein] (n-C14:1) → 1-tetradec-7-enoyl-sn-glycerol 3-phosphate + acyl carrier protein  (cytosol)
   Genes: C767_RS0106890 and unknown gene

39. 1-tetradec-7-enoyl-sn-glycerol 3-phosphate O-acyltransferase (n-C14:1), EC 2.3.1.51
   1-tetradec-7-enoyl-sn-glycerol 3-phosphate + cis-tetradec-7-enoyl-[acyl-carrier protein] (n-C14:1) → acyl carrier protein + 1,2-ditetradec-7-enoyl-sn-glycerol 3-phosphate  (cytosol)
   Genes: C767_RS0108975

40. CDP-diacylglycerol synthetase (n-C14:1), EC 2.7.7.41
   CTP + proton + 1,2-ditetradec-7-enoyl-sn-glycerol 3-phosphate → CDP-1,2-ditetradec-7-enoylglycerol + Diphosphate  (cytosol)
   Genes: C767_RS0106380

41. Phosphatidylglycerol synthase (n-C14:1), EC 2.7.8.5
   CDP-1,2-ditetradec-7-enoylglycerol + Glycerol 3-phosphate → CMP + proton + Phosphatidylglycerophosphate (ditetradec-7-enoyl, n-C14:1)  (cytosol)
   Genes: C767_RS0106490

42. Lysophospholipase L1 (2-acylglycerophosphotidate, n-C14:1), EC 3.1.1.5
   1-tetradec-7-enoyl-sn-glycerol 3-phosphate + Water → Glycerol 3-phosphate + proton + tetradecenoate (n-C14:1)  (cytosol)
   Genes: C767_RS0106580 or C767_RS0109160

43. glycerol-3-phosphate acyltransferase (C16:0), EC 2.3.1.15
   Glycerol 3-phosphate + Palmitoyl-ACP (n-C16:0ACP) → 1-hexadecanoyl-sn-glycerol 3-phosphate + acyl carrier protein  (cytosol)
   Genes: C767_RS0106890 and unknown gene

44. palmitoyl-1-acylglycerol-3-phosphate O-acyltransferase, EC 2.3.1.51
   1-hexadecanoyl-sn-glycerol 3-phosphate + Palmitoyl-CoA (n-C16:0CoA) → Coenzyme A + 1,2-dihexadecanoyl-sn-glycerol 3-phosphate  (cytosol)
   Genes: C767_RS0108975

45. CDP-diacylglycerol synthetase (n-C16:0), EC 2.7.7.41
   CTP + proton + 1,2-dihexadecanoyl-sn-glycerol 3-phosphate → CDP-1,2-dihexadecanoylglycerol + Diphosphate  (cytosol)
   Genes: C767_RS0106380

46. Phosphatidylglycerol synthase (n-C16:0), EC 2.7.8.5
   CDP-1,2-dihexadecanoylglycerol + Glycerol 3-phosphate → CMP + proton + Phosphatidylglycerophosphate (dihexadecanoyl, n-C16:0)  (cytosol)
   Genes: C767_RS0106490

47. 1-hexadecanoyl-sn-glycerol 3-phosphate O-acyltransferase (n-C16:0), EC 2.3.1.51
   1-hexadecanoyl-sn-glycerol 3-phosphate + Palmitoyl-ACP (n-C16:0ACP) → acyl carrier protein + 1,2-dihexadecanoyl-sn-glycerol 3-phosphate  (cytosol)
   Genes: C767_RS0108975

48. Lysophospholipase L1 (2-acylglycerophosphotidate, n-C16:0), EC 3.1.1.5
   1-hexadecanoyl-sn-glycerol 3-phosphate + Water → Glycerol 3-phosphate + proton + Hexadecanoate (n-C16:0)  (cytosol)
   Genes: C767_RS0109160 or C767_RS0106580

49. glycerol-3-phosphate acyltransferase (C16:1), EC 2.3.1.15
   Glycerol 3-phosphate + cis-hexadec-9-enoyl-[acyl-carrier protein] (n-C16:1) → 1-hexadec-9-enoyl-sn-glycerol 3-phosphate + acyl carrier protein  (cytosol)
   Genes: unknown gene and C767_RS0106890

50. 1-hexadec-7-enoyl-sn-glycerol 3-phosphate O-acyltransferase (n-C16:1), EC 2.3.1.51
   1-hexadec-9-enoyl-sn-glycerol 3-phosphate + cis-hexadec-9-enoyl-[acyl-carrier protein] (n-C16:1) → acyl carrier protein + 1,2-dihexadec-9-enoyl-sn-glycerol 3-phosphate  (cytosol)
   Genes: C767_RS0108975

51. CDP-diacylglycerol synthetase (n-C16:1), EC 2.7.7.41
   CTP + proton + 1,2-dihexadec-9-enoyl-sn-glycerol 3-phosphate → CDP-1,2-dihexadec-9-enoylglycerol + Diphosphate  (cytosol)
   Genes: C767_RS0106380

52. Phosphatidylglycerol synthase (n-C16:1), EC 2.7.8.5
   CDP-1,2-dihexadec-9-enoylglycerol + Glycerol 3-phosphate → CMP + proton + Phosphatidylglycerophosphate (dihexadec-9-enoyl, n-C16:1)  (cytosol)
   Genes: C767_RS0106490

53. Lysophospholipase L1 (2-acylglycerophosphotidate, n-C16:1), EC 3.1.1.5
   1-hexadec-9-enoyl-sn-glycerol 3-phosphate + Water → Glycerol 3-phosphate + proton + Hexadecenoate (n-C16:1)  (cytosol)
   Genes: C767_RS0109160 or C767_RS0106580

54. glycerol-3-phosphate acyltransferase (C18:0), EC 2.3.1.15
   Glycerol 3-phosphate + Octadecanoyl-ACP (n-C18:0ACP) → 1-octadecanoyl-sn-glycerol 3-phosphate + acyl carrier protein  (cytosol)
   Genes: C767_RS0106890 and unknown gene

55. 1-octadecanoyl-sn-glycerol 3-phosphate O-acyltransferase (n-C18:0), EC 2.3.1.51
   1-octadecanoyl-sn-glycerol 3-phosphate + Octadecanoyl-ACP (n-C18:0ACP) → acyl carrier protein + 1,2-dioctadecanoyl-sn-glycerol 3-phosphate  (cytosol)
   Genes: C767_RS0108975

56. Phosphatidate phosphatase (n-C18:0), EC 3.1.3.4
   Water + 1,2-dioctadecanoyl-sn-glycerol 3-phosphate → 1,2-Diacyl-sn-glycerol (dioctadecanoyl, n-C18:0) + hydrogenphosphate  (cytosol)

57. diacylglycerol kinase (n-C18:0), EC 2.7.1.107
   1,2-Diacyl-sn-glycerol (dioctadecanoyl, n-C18:0) + ATP → ADP + proton + 1,2-dioctadecanoyl-sn-glycerol 3-phosphate  (cytosol)
   Genes: C767_RS0108215

58. Lysophospholipase L1 (2-acylglycerophosphotidate, n-C18:0), EC 3.1.1.5
   1-octadecanoyl-sn-glycerol 3-phosphate + Water → Glycerol 3-phosphate + proton + octadecanoate (n-C18:0)  (cytosol)
   Genes: C767_RS0109160 or C767_RS0106580

59. glycerol-3-phosphate acyltransferase (C18:1), EC 2.3.1.15
   Glycerol 3-phosphate + cis-octadec-11-enoyl-[acyl-carrier protein] (n-C18:1) → 1-octadec-11-enoyl-sn-glycerol 3-phosphate + acyl carrier protein  (cytosol)
   Genes: unknown gene and C767_RS0106890

60. 1-octadec-7-enoyl-sn-glycerol 3-phosphate O-acyltransferase (n-C18:1), EC 2.3.1.51
   1-octadec-11-enoyl-sn-glycerol 3-phosphate + cis-octadec-11-enoyl-[acyl-carrier protein] (n-C18:1) → acyl carrier protein + 1,2-dioctadec-11-enoyl-sn-glycerol 3-phosphate  (cytosol)
   Genes: C767_RS0108975

61. CDP-diacylglycerol synthetase (n-C18:1), EC 2.7.7.41
   CTP + proton + 1,2-dioctadec-11-enoyl-sn-glycerol 3-phosphate → CDP-1,2-dioctadec-11-enoylglycerol + Diphosphate  (cytosol)
   Genes: C767_RS0106380

62. Phosphatidylglycerol synthase (n-C18:1), EC 2.7.8.5
   CDP-1,2-dioctadec-11-enoylglycerol + Glycerol 3-phosphate → CMP + proton + Phosphatidylglycerophosphate (dioctadec-11-enoyl, n-C18:1)  (cytosol)
   Genes: C767_RS0106490

63. Lysophospholipase L1 (2-acylglycerophosphotidate, n-C18:1), EC 3.1.1.5
   1-octadec-11-enoyl-sn-glycerol 3-phosphate + Water → Glycerol 3-phosphate + proton + octadecenoate (n-C18:1)  (cytosol)
   Genes: C767_RS0109160 or C767_RS0106580

64. anteisopentadecanoyl-glycerol-3-phosphate O-acyltransferase, EC 2.3.1.15
   fa4coa,Anteiso-C15:0 CoA Anteisopentadecanoyl-CoA + Glycerol 3-phosphate + proton → 1-anteisopentadecanoyl-sn-glycerol 3-phosphate (12-methyl-tetradecanoyl, anteiso-C15) + Coenzyme A  (cytosol)
   Genes: unknown gene and C767_RS0106890

65. anteisopentadecanoyl-1-acylglycerol-3-phosphate O-acyltransferase, EC 2.3.1.51
   1-anteisopentadecanoyl-sn-glycerol 3-phosphate (12-methyl-tetradecanoyl, anteiso-C15) + fa4coa,Anteiso-C15:0 CoA Anteisopentadecanoyl-CoA → Coenzyme A + proton + 1,2-dianteisopentadecanoyl-sn-glycerol 3-phosphate (12-methyl-tetradecanoyl, anteiso-C15)  (cytosol)
   Genes: C767_RS0108975

66. anteisopentadecanoyl-phosphatidate cytidylyltransferase, EC 2.7.7.41
   CTP + proton + 1,2-dianteisopentadecanoyl-sn-glycerol 3-phosphate (12-methyl-tetradecanoyl, anteiso-C15) → CDP-1,2-dianteisopentadecanoylglycerol (12-methyl-tetradecanoyl, anteiso-C15) + Diphosphate  (cytosol)
   Genes: C767_RS0106380

67. anteisopentadecanoyl-CDPdiacylglycerolsn-glycerol-3-phosphate 3-phosphatidyltransferase, EC 2.7.8.5
   CDP-1,2-dianteisopentadecanoylglycerol (12-methyl-tetradecanoyl, anteiso-C15) + Glycerol 3-phosphate → CMP + proton + Phosphatidylglycerophosphate (12-methyl-tetradecanoyl, anteiso-C15)  (cytosol)
   Genes: C767_RS0106490

68. anteisoheptadecanoyl-glycerol-3-phosphate O-acyltransferase, EC 2.3.1.15
   fa12coa,Anteiso-C17:0 CoA Anteisoheptadecanoyl-CoA + Glycerol 3-phosphate → 1-anteisoheptadecanoyl-sn-glycerol 3-phosphate (14-methyl-hexadecanoyl, anteiso-C17) + Coenzyme A  (cytosol)
   Genes: unknown gene and C767_RS0106890

69. anteisoheptadecanoyl-1-acylglycerol-3-phosphate O-acyltransferase, EC 2.3.1.51
   1-anteisoheptadecanoyl-sn-glycerol 3-phosphate (14-methyl-hexadecanoyl, anteiso-C17) + fa12coa,Anteiso-C17:0 CoA Anteisoheptadecanoyl-CoA → Coenzyme A + 1,2-dianteisoheptadecanoyl-sn-glycerol 3-phosphate (14-methyl-hexadecanoyl, anteiso-C17)  (cytosol)
   Genes: C767_RS0108975

70. anteisoheptadecanoyl-phosphatidate cytidylyltransferase, EC 2.7.7.41
   CTP + proton + 1,2-dianteisoheptadecanoyl-sn-glycerol 3-phosphate (14-methyl-hexadecanoyl, anteiso-C17) → CDP-1,2-dianteisoheptadecanoylglycerol (14-methyl-hexadecanoyl, anteiso-C17) + Diphosphate  (cytosol)
   Genes: C767_RS0106380

71. anteisoheptadecanoyl-CDPdiacylglycerolsn-glycerol-3-phosphate 3-phosphatidyltransferase, EC 2.7.8.5
   CDP-1,2-dianteisoheptadecanoylglycerol (14-methyl-hexadecanoyl, anteiso-C17) + Glycerol 3-phosphate → CMP + proton + Phosphatidylglycerophosphate (14-methyl-hexadecanoyl, anteiso-C17)  (cytosol)
   Genes: C767_RS0106490

72. anteisoheptadecanoyl-Phosphatidylglycerophosphate phosphohydrolase, EC 3.1.3.27
   Water + Phosphatidylglycerophosphate (14-methyl-hexadecanoyl, anteiso-C17) → Phosphatidylglycerol (14-methyl-hexadecanoyl, anteiso-C17) + hydrogenphosphate  (cytosol)

73. anteisoheptadecanoyl-CDPdiacylglycerol-serine O-phosphatidyltransferase, EC 2.7.8.8
   CDP-1,2-dianteisoheptadecanoylglycerol (14-methyl-hexadecanoyl, anteiso-C17) + L-serine → CMP + proton + Phosphatidylserine (14-methyl-hexadecanoyl, anteiso-C17)  (cytosol)

74. anteisoheptadecanoyl-phosphatidylserine decarboxylase, EC 4.1.1.65
   proton + Phosphatidylserine (14-methyl-hexadecanoyl, anteiso-C17) → Carbon dioxide + Phosphatidylethanolamine (14-methyl-hexadecanoyl, anteiso-C17)  (cytosol)

75. anteisoheptadecanoyl-phosphatidic acid phosphatase, EC 3.1.3.4
   Water + 1,2-dianteisoheptadecanoyl-sn-glycerol 3-phosphate (14-methyl-hexadecanoyl, anteiso-C17) → 1,2-Dianteisoheptadecanoyl-sn-glycerol + hydrogenphosphate  (cytosol)

76. anteisoheptadecanoyl-UDP-glucosyltransferase (monoglucosyl)
   1,2-Dianteisoheptadecanoyl-sn-glycerol + UDPglucose ⇌ proton + Monoglucosyl-1,2 dianteisoheptadecanoylglycerol + UDP  (cytosol)
   Genes: C767_RS0105065

77. anteisoheptadecanoyl-UDP-glucosyltransferase (diglucosyl)
   Monoglucosyl-1,2 dianteisoheptadecanoylglycerol + UDPglucose ⇌ Diglucosyl-1,2 dianteisoheptadecanoylglycerol + proton + UDP  (cytosol)
   Genes: C767_RS0105065

78. anteisoheptadecanoyl-Diacylglycerol kinase, EC 2.7.1.107
   1,2-Dianteisoheptadecanoyl-sn-glycerol + ATP → ADP + proton + 1,2-dianteisoheptadecanoyl-sn-glycerol 3-phosphate (14-methyl-hexadecanoyl, anteiso-C17)  (cytosol)
   Genes: C767_RS0108215

79. isotetradecanoyl-glycerol-3-phosphate O-acyltransferase, EC 2.3.1.15
   Glycerol 3-phosphate + proton + fa1coa,Iso-C14:0 CoA Isotetradecanoyl-CoA → 1-isotetradecanoyl-sn-glycerol 3-phosphate (12-methyl-tridecanoyl, iso-C14) + Coenzyme A  (cytosol)
   Genes: unknown gene and C767_RS0106890

80. isotetradecanoyl-1-acylglycerol-3-phosphate O-acyltransferase, EC 2.3.1.51
   1-isotetradecanoyl-sn-glycerol 3-phosphate (12-methyl-tridecanoyl, iso-C14) + fa1coa,Iso-C14:0 CoA Isotetradecanoyl-CoA → Coenzyme A + proton + 1,2-diisotetradecanoyl-sn-glycerol 3-phosphate (12-methyl-tridecanoyl, iso-C14)  (cytosol)
   Genes: C767_RS0108975

81. isotetradecanoyl-phosphatidate cytidylyltransferase, EC 2.7.7.41
   CTP + proton + 1,2-diisotetradecanoyl-sn-glycerol 3-phosphate (12-methyl-tridecanoyl, iso-C14) → CDP-1,2-diisotetradecanoylglycerol (12-methyl-tridecanoyl, iso-C14) + Diphosphate  (cytosol)
   Genes: C767_RS0106380

82. isotetradecanoyl-CDPdiacylglycerolsn-glycerol-3-phosphate 3-phosphatidyltransferase, EC 2.7.8.5
   CDP-1,2-diisotetradecanoylglycerol (12-methyl-tridecanoyl, iso-C14) + Glycerol 3-phosphate → CMP + proton + Phosphatidylglycerophosphate (12-methyltridecanoyl, iso-C14)  (cytosol)
   Genes: C767_RS0106490